I2R16 (sirno/misosoup): Arginine and proline metabolism
Organism: an organism or community that the file does not name
33 reactions and 36 genes.
The model file names no subsystems; reactions are grouped by the subsystem or pathway that their identifiers have in BiGG, VMH, KEGG or MetaCyc, so a group may be only a fragment of its pathway.

1. Acetylornithine transaminase (ACOTA), EC 2.6.1.11
   N2-Acetyl-L-ornithine + 2-Oxoglutarate ⇌ N-Acetyl-L-glutamate 5-semialdehyde + L-Glutamate  (cytosol)
   Genes: SEED_fig_6666666_304747_peg_2020

2. N-acetyl-g-glutamyl-phosphate reductase (AGPR), EC 1.2.1.38
   N-Acetyl-L-glutamate 5-semialdehyde + NADP+ + Phosphate ⇌ N-Acetyl-L-glutamyl 5-phosphate + H+ + NADPH  (cytosol)
   Genes: SEED_fig_6666666_304747_peg_3851

3. N-acetylglutamate synthase (ACGS), EC 2.3.1.1
   Acetyl-CoA + L-Glutamate → N-Acetyl-L-glutamate + CoA + H+  (cytosol)
   Genes: SEED_fig_6666666_304747_peg_2511

4. Acetylglutamate kinase (ACGK), EC 2.7.2.8
   N-Acetyl-L-glutamate + ATP → N-Acetyl-L-glutamyl 5-phosphate + ADP  (cytosol)
   Genes: SEED_fig_6666666_304747_peg_3850

5. Glutamate 5-kinase (GLU5K), EC 2.7.2.11
   ATP + L-Glutamate → ADP + L-Glutamate 5-phosphate  (cytosol)
   Genes: SEED_fig_6666666_304747_peg_1448 or SEED_fig_6666666_304747_peg_2118

6. Glutamate-5-semialdehyde dehydrogenase (G5SD), EC 1.2.1.41
   L-Glutamate 5-phosphate + H+ + NADPH → L-Glutamate 5-semialdehyde + NADP+ + Phosphate  (cytosol)
   Genes: SEED_fig_6666666_304747_peg_1449 or SEED_fig_6666666_304747_peg_2119

7. L-glutamate 5-semialdehyde dehydratase (spontaneous) (G5SADs)
   L-Glutamate 5-semialdehyde → 1-Pyrroline-5-carboxylate + H+ + H2O  (cytosol)
   Genes: none (spontaneous)

8. 1-pyrroline-5-carboxylate dehydrogenase (P5CD), EC 1.5.1.12
   1-Pyrroline-5-carboxylate + 2 H2O + NAD+ → L-Glutamate + H+ + NADH  (cytosol)
   Genes: SEED_fig_6666666_304747_peg_751

9. Pyrroline-5-carboxylate reductase (P5CR), EC 1.5.1.2
   1-Pyrroline-5-carboxylate + 2 H+ + NADPH → NADP+ + L-Proline  (cytosol)
   Genes: SEED_fig_6666666_304747_peg_2120 or SEED_fig_6666666_304747_peg_561

10. Proline dehydrogenase (PROD2), EC 1.5.99.8
   FAD + L-Proline → 1-Pyrroline-5-carboxylate + FADH2 + H+  (cytosol)
   Genes: SEED_fig_6666666_304747_peg_751

11. Pyrroline-5-carboxylate reductase(nadh) (P5CRx), EC 1.5.99.8
   1-Pyrroline-5-carboxylate + 2 H+ + NADH → NAD+ + L-Proline  (cytosol)
   Genes: SEED_fig_6666666_304747_peg_2120

12. Adenosylmethionine decarboxylase (ADMDC), EC 4.1.1.50
   S-Adenosyl-L-methionine + H+ → S-Adenosylmethioninamine + CO2  (cytosol)
   Genes: SEED_fig_6666666_304747_peg_2014

13. Spermidine synthase (SPMS), EC 2.5.1.16
   S-Adenosylmethioninamine + Putrescine → 5-Methylthioadenosine + H+ + Spermidine  (cytosol)
   Genes: SEED_fig_6666666_304747_peg_2530

14. Methylthioadenosine nucleosidase (MTAN), EC 3.2.2.9
   5-Methylthioadenosine + H2O → 5-Methylthio-D-ribose + Adenine  (cytosol)
   Genes: SEED_fig_6666666_304747_peg_1605

15. Glutathionylspermidine synthetase (GSPMDS), EC 6.3.1.8, 6.3.1.9
   ATP + Reduced glutathione + Spermidine → ADP + Glutathionylspermidine + H+ + Phosphate  (cytosol)
   Genes: SEED_fig_6666666_304747_peg_2453

16. Glutathionylspermidine amidase (GSPMDA), EC 3.5.1.-, 3.5.1.78
   Glutathionylspermidine + H2O → Reduced glutathione + Spermidine  (cytosol)
   Genes: SEED_fig_6666666_304747_peg_2453

17. Aminopeptidase (pro-gly) (AMPTASEPG)
   H2O + L-Prolinylglycine → Glycine + L-Proline  (cytosol)
   Genes: SEED_fig_6666666_304747_peg_2862 or SEED_fig_6666666_304747_peg_2943 or SEED_fig_6666666_304747_peg_3710

18. Arginine decarboxylase (ARGDCpp), EC 4.1.1.19
   L-Arginine + H+ → Agmatine + CO2  (periplasm)
   Genes: SEED_fig_6666666_304747_peg_2529

19. Argininosuccinate synthase (ARGSS), EC 6.3.4.5
   L-Aspartate + ATP + L-Citrulline → AMP + N(omega)-(L-Arginino)succinate + H+ + Diphosphate  (cytosol)
   Genes: SEED_fig_6666666_304747_peg_3847 or SEED_fig_6666666_304747_peg_3848

20. Argininosuccinate lyase (ARGSL), EC 4.3.2.1
   N(omega)-(L-Arginino)succinate ⇌ L-Arginine + Fumarate  (cytosol)
   Genes: SEED_fig_6666666_304747_peg_1724 or SEED_fig_6666666_304747_peg_3847

21. Arginine decarboxylase (ARGDC), EC 4.1.1.19
   L-Arginine + H+ → Agmatine + CO2  (cytosol)
   Genes: SEED_fig_6666666_304747_peg_2529

22. Arginine succinyltransferase (AST), EC 2.3.1.109
   L-Arginine + Succinyl-CoA → CoA + H+ + N2-Succinyl-L-arginine  (cytosol)
   Genes: SEED_fig_6666666_304747_peg_2019 or SEED_fig_6666666_304747_peg_3947

23. Succinylarginine dihydrolase (SADH), EC 3.5.3.23
   2 H+ + 2 H2O + N2-Succinyl-L-arginine → CO2 + 2 Ammonium + N2-Succinyl-L-ornithine  (cytosol)
   Genes: SEED_fig_6666666_304747_peg_1666 or SEED_fig_6666666_304747_peg_2020

24. Succinylornithine transaminase (SOTA), EC 2.6.1.81
   2-Oxoglutarate + N2-Succinyl-L-ornithine → L-Glutamate + N2-Succinyl-L-glutamate 5-semialdehyde  (cytosol)
   Genes: SEED_fig_6666666_304747_peg_2020

25. Succinylglutamic semialdehyde dehydrogenase (SGSAD), EC 1.2.1.71
   H2O + NAD+ + N2-Succinyl-L-glutamate 5-semialdehyde → 2 H+ + NADH + N2-Succinyl-L-glutamate  (cytosol)
   Genes: SEED_fig_6666666_304747_peg_2018 or SEED_fig_6666666_304747_peg_3946

26. Succinylglutamate desuccinylase (SGDS), EC 3.5.1.96
   H2O + N2-Succinyl-L-glutamate → L-Glutamate + Succinate  (cytosol)
   Genes: SEED_fig_6666666_304747_peg_815

27. Carbamoyl-phosphate synthase (glutamine-hydrolysing) (CBPS), EC 6.3.5.5
   2 ATP + L-Glutamine + H2O + Bicarbonate → 2 ADP + Carbamoyl phosphate + L-Glutamate + 2 H+ + Phosphate  (cytosol)
   Genes: SEED_fig_6666666_304747_peg_159 or SEED_fig_6666666_304747_peg_612 or SEED_fig_6666666_304747_peg_613 or (SEED_fig_6666666_304747_peg_612 and SEED_fig_6666666_304747_peg_613)

28. Ornithine Decarboxylase (ORNDC), EC 4.1.1.17
   H+ + Ornithine → CO2 + Putrescine  (cytosol)
   Genes: SEED_fig_6666666_304747_peg_1326

29. Putrescine Transaminase (PTRCTA), EC 2.6.1.82
   2-Oxoglutarate + Putrescine → 4-Aminobutanal + L-Glutamate  (cytosol)

30. Aminobutyraldehyde dehydrogenase (ABUTD), EC 1.2.1.3
   4-Aminobutanal + H2O + NAD+ → 4-Aminobutanoate + 2 H+ + NADH  (cytosol)
   Genes: SEED_fig_6666666_304747_peg_222 or SEED_fig_6666666_304747_peg_3171

31. 4-aminobutyrate transaminase (ABTA), EC 2.6.1.19
   4-Aminobutanoate + 2-Oxoglutarate → L-Glutamate + Succinic semialdehyde  (cytosol)
   Genes: SEED_fig_6666666_304747_peg_2558

32. Succinate-semialdehyde dehydrogenase (NAD) (SSALx), EC 1.2.1.24
   H2O + NAD+ + Succinic semialdehyde → 2 H+ + NADH + Succinate  (cytosol)
   Genes: SEED_fig_6666666_304747_peg_2559

33. Succinate-semialdehyde dehydrogenase (NADP) (SSALy), EC 1.2.1.79
   H2O + NADP+ + Succinic semialdehyde → 2 H+ + NADPH + Succinate  (cytosol)
   Genes: SEED_fig_6666666_304747_peg_2559 or SEED_fig_6666666_304747_peg_3171